One subsystem of NT5068 (franciscozorrilla/melanie_screen_GEMs), a genome-scale metabolic model of an organism or community that the file does not name: 4 reactions and 5 genes.
The model file names no subsystems; reactions are grouped by the subsystem or pathway that their identifiers have in BiGG, VMH, KEGG or MetaCyc, so a group may be only a fragment of its pathway.

- Betaine aldehyde + H2O + NAD+ → Glycine betaine + 2 H+ + NADH in the cytosol. Betaine-aldehyde dehydrogenase (EC 1.2.1.8), no gene assigned.
- Glycine + H+ + Lipoylprotein → CO2 + S Aminomethyldihydrolipoylprotein in the cytosol. Glycine-cleavage complex (EC 1.4.4.2), encoded by NZ_CP019962_1_3139 or (NZ_CP019962_1_979 and NZ_CP019962_1_980).
- NAD+ + Dihydrolipoyl carrier protein LarG → H+ + NADH + Lipoyl carrier protein LarG in the cytosol. Dihydrolipoamide dehydrogenase, encoded by NZ_CP019962_1_863 or (NZ_CP019962_1_1521 and NZ_CP019962_1_863).
- 2-Oxobutanoate + CoA + NAD+ → CO2 + NADH + Propanoyl-CoA in the cytosol. 2-Oxobutanoate dehydrogenase, cytosolic, encoded by NZ_CP019962_1_1521.

Subsystem: Glycine, serine and threonine metabolism